Cardiolipin Biosynthesis CL(a-15:0/i-16:0/i-16:0/i-18:0) (SMP0441516)

Organism: Homo sapiens
Category: Metabolite Pathway / Metabolic

Summary:
Cardiolipin (CL) is an important component of the inner mitochondrial membrane where it constitutes about 20% of the total lipid composition. It is essential for the optimal function of numerous enzymes that are involved in mitochondrial energy metabolism (Wikipedia). Cardiolipin biosynthesis occurs mainly in the mitochondria, but there also exists an alternative synthesis route for CDP-diacylglycerol that takes place in the endoplasmic reticulum. This second route may supplement this pathway. All membrane-localized enzymes are coloured dark green in the image. First, dihydroxyacetone phosphate (or glycerone phosphate) from glycolysis is used by the cytosolic enzyme glycerol-3-phosphate dehydrogenase [NAD(+)] to synthesize sn-glycerol 3-phosphate. Second, the mitochondrial outer membrane enzyme glycerol-3-phosphate acyltransferase esterifies an acyl-group to the sn-1 position of sn-glycerol 3-phosphate to form 1-acyl-sn-glycerol 3-phosphate (lysophosphatidic acid or LPA). Third, the enzyme 1-acyl-sn-glycerol-3-phosphate acyltransferase converts LPA into phosphatidic acid (PA or 1,2-diacyl-sn-glycerol 3-phosphate) by esterifying an acyl-group to the sn-2 position of the glycerol backbone. PA is then transferred to the inner mitochondrial membrane to continue cardiolipin synthesis. Fourth, magnesium-dependent phosphatidate cytidylyltransferase catalyzes the conversion of PA into CDP-diacylglycerol. Fifth, CDP-diacylglycerol--glycerol-3-phosphate 3-phosphatidyltransferase synthesizes phosphatidylglycerophosphate (PGP). Sixth, phosphatidylglycerophosphatase and protein-tyrosine phosphatase dephosphorylates PGP to form phosphatidylglycerol (PG). Last, cardiolipin synthase catalyzes the synthesis of cardiolipin by transferring a phosphatidyl group from a second CDP-diacylglycerol to PG. It requires a divalent metal cation cofactor.

References:
PMID 16678169, PMID 21173190, PMID 22409430, PMID 18238778, PMID 24549054, PMID 7772607, PMID 14702039, PMID 17974005